Monoterpenoid biosynthesis in Sphingobium japonicum (strain NBRC 101211 / UT26S)
Subsystem of Path2Models BMID000000140570, a genome-scale metabolic model of Sphingobium japonicum (strain NBRC 101211 / UT26S). It holds 2 reactions.
The model assigns no subsystems; reactions are grouped by the KEGG pathway of their KEGG reaction, so a group may be only a fragment of its pathway. Arrows are two-way because the pipeline did not curate directions.

1. geranyl-diphosphate diphosphate-lyase [(3S)-linalool-forming] (MNXR57240_i), EC 4.2.3.-, 4.2.3.25
   Geranyl diphosphate + H2O <=> diphosphate(3-) + (S)-linalool  (intracellular)

2. geranyl-diphosphate diphosphate-lyase [(3R)-linalool-forming] (MNXR57241_i), EC 4.2.3.26
   Geranyl diphosphate + H2O <=> diphosphate(3-) + (R)-linalool  (intracellular)